Path2Models BMID000000140244: Cyanoamino acid metabolism
Organism: Rhodobacter sphaeroides (strain KD131 / KCTC 12085)
13 reactions and 18 genes.
The model assigns no subsystems; reactions are grouped by the KEGG pathway of their KEGG reaction, so a group may be only a fragment of its pathway. Arrows are two-way because the pipeline did not curate directions.

reaction | equation | compartment | EC | gene rule | PMID
5,10-Methylenetetrahydrofolate:glycine hydroxymethyltransferase | (6R)-5,10-methylenetetrahydrofolate + H2O + glycine <-> L-serine + (6S)-5,6,7,8-tetrahydrofolate | intracellular | 2.1.2.1 | RSKD131_2189 or RSKD131_0509 or MetaCyc_GH1P_631_MONOMER or MetaCyc_GH1P_2216_MONOMER or MetaCyc_GH1P_2872_MONOMER | -
alpha-Aminopropiononitrile aminohydrolase | H(+) + 2 H2O + alpha-aminopropionitrile <-> NH4(+) + alanine | intracellular | 3.5.5.1 | RSKD131_3564 | -
L-Asparagine amidohydrolase | NH4(+) + L-aspartate(1-) <-> L-asparagine zwitterion + H2O | intracellular | 3.5.1.1, 3.5.1.38, 3.5.5.4 | RSKD131_4339 or RSKD131_0870 or MetaCyc_GH1P_4408_MONOMER or MetaCyc_GH1P_2816_MONOMER | -
L-aspartate:ammonia ligase (AMP-forming) | H(+) + diphosphate(3-) + AMP + L-asparagine zwitterion <-> NH4(+) + ATP + L-aspartate(1-) | intracellular | 6.3.1.1, 6.3.5.4 | RSKD131_0870 or RSKD131_4339 or MetaCyc_GH1P_878_MONOMER | -
gamma-Amino-gamma-cyanobutanoate aminohydrolase | 2 H2O + gamma-Amino-gamma-cyanobutanoate <-> NH4(+) + glutamate(1-) | intracellular | 3.5.5.1 | RSKD131_3564 | -
Formamide amidohydrolase | formamide + H2O <-> NH4(+) + formate | intracellular | 3.5.1.49 | MetaCyc_GH1P_3482_MONOMER or MetaCyc_GH1P_3663_MONOMER or MetaCyc_GH1P_3729_MONOMER | -
(5-Glutamyl)-peptide:amino-acid 5-glutamyltransferase | H2O + gamma-Glutamyl-beta-cyanoalanine <-> H(+) + 3-cyano-L-alaninate + L-glutamate | intracellular | 2.3.2.2 | RSKD131_2891 or RSKD131_3447 | -
gamma-Glutamyl-beta-aminopropiononitrile amidohydrolase | H2O + gamma-glutamyl-beta-aminopropiononitrile <-> β-aminopropionitrile + L-glutamate | intracellular | 2.3.2.2 | RSKD131_2891 or RSKD131_3447 | -
RXN-5341.c | H2O + linamarin <-> beta-D-glucose + 2-hydroxy-2-methylpropanenitrile | intracellular | 3.2.1.21 | RSKD131_1190 or MetaCyc_GH1P_1203_MONOMER | -
RXN-9674.c | beta-D-glucose + (2R)-2-hydroxy-2-methylbutanenitrile <-> lotaustralin + H2O | intracellular | 3.2.1.21 | RSKD131_1190 or MetaCyc_GH1P_1203_MONOMER | -
RXN-9588.c | H2O + dhurrin <-> beta-D-glucose + (S)-4-hydroxymandelonitrile | intracellular | 3.2.1.-, 3.2.1.21 | RSKD131_1190 | -
amygdalin beta-glucosidase | H2O + (R)-amygdalin <-> (R)-prunasin + D-glucopyranose | intracellular | 3.2.1.117, 3.2.1.21 | RSKD131_1190 | -
(R)-Prunasin beta-D-glucohydrolase | H2O + (R)-prunasin <-> mandelonitrile + D-glucopyranose | intracellular | 3.2.1.118, 3.2.1.21 | RSKD131_1190 | -